Reactions with no subsystem in Homo sapiens (part 106 of 112)
Subsystem of Male whole body metabolic reconstruction, Harvey. (Digital-Metabolic-Twin-Centre/gpuGEM), a genome-scale metabolic model of Homo sapiens. It holds 29188 reactions and 1280 genes.

- 2 Platelet_o2 + Platelet_h + Platelet_nadph + Platelet_arachd => Platelet_h2o + Platelet_nadp + Platelet_prostgh2 in the cytosol. Platelet_PGS, encoded by PTGS2 or PTGS1.
- Platelet_h2o + Platelet_apoC_Lys_btn => Platelet_apoC + Platelet_biocyt in the cytosol. Platelet_APOC_LYS_BTNP, no gene assigned.
- Platelet_apoC + Platelet_lys_L => Platelet_h2o + Platelet_h + Platelet_apoC_Lys in the cytosol. Platelet_APOCF, no gene assigned.
- Platelet_h2o + Platelet_biocyt => Platelet_lys_L + Platelet_btn in the cytosol. Platelet_BTND1, encoded by BTD.
- Platelet_h2o + Platelet_o2 + Platelet_dkmpp => 2 Platelet_h + Platelet_pi + Platelet_for + Platelet_2kmb in the cytosol. Platelet_DKMPPD, no gene assigned.
- Platelet_glu_L + Platelet_2kmb <=> Platelet_akg + Platelet_met_L in the cytosol. Platelet_UNK3r, no gene assigned.
- Platelet_akg + Platelet_asp_L <=> Platelet_glu_L + Platelet_oaa in the cytosol. Platelet_ASPTA, encoded by GOT2.
- 6 Platelet_atp + 6 Platelet_glu_L + Platelet_thf => 6 Platelet_h + 6 Platelet_adp + 6 Platelet_pi + Platelet_7thf in the cytosol. Platelet_r1382, encoded by FPGS.
- 6 Platelet_h2o + Platelet_7thf => 6 Platelet_glu_L + Platelet_thf in the cytosol. Platelet_r1383, encoded by GGH.
- Platelet_nh4 + Platelet_atp + Platelet_glu_L => Platelet_h + Platelet_adp + Platelet_pi + Platelet_gln_L in the cytosol. Platelet_GLNS, encoded by SLC1A5.
- Platelet_h2o + 2 Platelet_atp + Platelet_hco3 + Platelet_gln_L => 2 Platelet_h + 2 Platelet_adp + Platelet_pi + Platelet_glu_L + Platelet_cbp in the cytosol. Platelet_CBPS, encoded by CPS1 or CPS1.
- Platelet_akg + Platelet_leu_L <=> Platelet_glu_L + Platelet_4mop in the cytosol. Platelet_LEUTA, encoded by BCAT2.
- Platelet_akg + Platelet_phe_L <=> Platelet_glu_L + Platelet_phpyr in the cytosol. Platelet_PHETA1, encoded by TAT or GOT2.
- Platelet_akg + Platelet_val_L <=> Platelet_glu_L + Platelet_3mob in the cytosol. Platelet_VALTA, encoded by BCAT2.
- Platelet_h + Platelet_nadph + Platelet_lald_D => Platelet_nadp + Platelet_12ppd_R in the cytosol. Platelet_PPDOy, encoded by AKR7A2 or AKR1B1 or AKR1A1 or AKR1A1.
- Platelet_h2o + Platelet_nadp + Platelet_CE4872 <=> 2 Platelet_h + Platelet_nadph + Platelet_thcholstoic in the cytosol. Platelet_RE2626C, no gene assigned.
- Platelet_nad + Platelet_retinol_cis_11 <=> Platelet_h + Platelet_nadh + Platelet_retinal_11_cis in the cytosol. Platelet_RDH3, encoded by RDH5.
- Platelet_h + Platelet_atp + Platelet_so4 => Platelet_ppi + Platelet_aps in the cytosol. Platelet_SADT, encoded by PAPSS2 or PAPSS1.
- Platelet_atp + Platelet_aps => Platelet_h + Platelet_adp + Platelet_paps in the cytosol. Platelet_ADSK, encoded by PAPSS2 or PAPSS1.
- Platelet_h + Platelet_ser_L + Platelet_pmtcoa => Platelet_co2 + Platelet_3dsphgn + Platelet_coa in the cytosol. Platelet_SERPT, encoded by SPTLC1 and SPTLC2 and SPTLC3.
- Platelet_h2o + Platelet_stcoa <=> Platelet_h + Platelet_coa + Platelet_ocdca in the cytosol. Platelet_RE0344C, encoded by ACOT6 or ACOT1 or BAAT.
- Platelet_h2o + Platelet_docoscoa <=> Platelet_h + Platelet_coa + Platelet_docosac in the cytosol. Platelet_RE0578C, encoded by ACOT6 or ACOT1 or BAAT.
- Platelet_h2o + Platelet_odecoa <=> Platelet_h + Platelet_coa + Platelet_ocdcea in the cytosol. Platelet_RE3245C, no gene assigned.
- Platelet_crn + Platelet_occoa <=> Platelet_coa + Platelet_c8crn in the cytosol. Platelet_C80CPT1, encoded by CPT1A or CPT1B or CPT1C.
- Platelet_atp + Platelet_coa + Platelet_docosac => Platelet_amp + Platelet_ppi + Platelet_docoscoa in the cytosol. Platelet_DOCOSACT, encoded by ACSBG1 or ACSBG2.
- Platelet_atp + Platelet_coa + Platelet_succ => Platelet_amp + Platelet_ppi + Platelet_succoa in the cytosol. Platelet_SUCCACT, no gene assigned.
- 2 Platelet_accoa <=> Platelet_coa + Platelet_aacoa in the cytosol. Platelet_ACACT1r, encoded by (HADHA and HADHB) or ACAT1.
- Platelet_atp + Platelet_coa + Platelet_ac => Platelet_accoa + Platelet_amp + Platelet_ppi in the cytosol. Platelet_ACS, encoded by ACSS2 or AACS or ACSS2.
- Platelet_accoa + Platelet_ak2lgchol_hs => Platelet_coa + Platelet_paf_hs in the cytosol. Platelet_PAFS, no gene assigned.
- Platelet_atp + Platelet_coa + Platelet_ddca => Platelet_amp + Platelet_ppi + Platelet_ddcacoa in the cytosol. Platelet_HMR_0188, encoded by ACSL4 or ACSBG1 or ACSL3 or ACSBG2 or SLC27A2 or ACSL1 or ACSL6 or ACSL5.
- Platelet_h2o + Platelet_paf_hs => Platelet_h + Platelet_ac + Platelet_ak2lgchol_hs in the cytosol. Platelet_PAFH, encoded by (PAFAH2) or (PAFAH1B2 and PAFAH1B3) or (PAFAH1B2 and PAFAH1B3 and PAFAH1B1).
- Platelet_h + Platelet_atp + Platelet_ac => Platelet_ppi + Platelet_HC01672 in the cytosol. Platelet_r0097, encoded by ACSS2 or ACSS1.
- 2 Platelet_h + 2 Platelet_nadph + Platelet_6pthp => 2 Platelet_nadp + Platelet_thbpt in the cytosol. Platelet_SPR, encoded by SPR.
- Platelet_h + Platelet_nadph + Platelet_CE5944 <=> Platelet_nadp + Platelet_CE4987 in the cytosol. Platelet_RE3432C, encoded by CBR3 or CBR1.
- Platelet_CE4987 <=> Platelet_CE4988 in the cytosol. Platelet_RE3431C, no gene assigned.
- Platelet_nadp + Platelet_CE4988 <=> Platelet_h + Platelet_nadph + Platelet_CE5944 in the cytosol. Platelet_HMR_1280, encoded by DHRS4 or CBR1 or CBR3.
- Platelet_h + Platelet_nadh + Platelet_CE4990 <=> Platelet_nad + Platelet_CE5944 in the cytosol. Platelet_RE3430C, encoded by CBR1.
- Platelet_nad + 2 Platelet_gthrd <=> Platelet_h + Platelet_nadh + Platelet_gthox in the cytosol. Platelet_r0021, encoded by GSR.
- Platelet_h + Platelet_nadph + Platelet_trdox => Platelet_nadp + Platelet_trdrd in the cytosol. Platelet_TRDR, encoded by TXNRD1 or TXNRD1 or TXNRD1 or TXNRD1.
- Platelet_nadp + Platelet_icit => Platelet_nadph + Platelet_akg + Platelet_co2 in the cytosol. Platelet_ICDHy, encoded by IDH1.
- Platelet_o2 + Platelet_h + Platelet_nadph + Platelet_xol27oh => Platelet_h2o + Platelet_nadp + Platelet_xoltri27 in the cytosol. Platelet_RE1803C, no gene assigned.
- Platelet_h2o + Platelet_fad => 2 Platelet_h + Platelet_fmn + Platelet_amp in the cytosol. Platelet_FADDP, encoded by ENPP1 or ENPP3.
- Platelet_h + Platelet_atp + Platelet_fmn => Platelet_ppi + Platelet_fad in the cytosol. Platelet_FMNAT, encoded by FLAD1 or FLAD1.
- Platelet_h + Platelet_acgal1p + Platelet_utp => Platelet_ppi + Platelet_udpacgal in the cytosol. Platelet_UAGALDP, no gene assigned.
- Platelet_uacgam <=> Platelet_udpacgal in the cytosol. Platelet_UAG4E, encoded by GALE or GALE.
- Platelet_h + Platelet_pep + Platelet_gdp => Platelet_pyr + Platelet_gtp in the cytosol. Platelet_r0122, encoded by PKLR.
- Platelet_asp_L + Platelet_gtp + Platelet_imp => 2 Platelet_h + Platelet_pi + Platelet_gdp + Platelet_dcamp in the cytosol. Platelet_ADSS, encoded by ADSS2 or ADSS1 or ADSS1.
- Platelet_dcamp => Platelet_amp + Platelet_fum in the cytosol. Platelet_ADSL1, encoded by ADSL or ADSL.
- Platelet_h + Platelet_gdp + Platelet_man1p => Platelet_pi + Platelet_gdpmann in the cytosol. Platelet_MAN1PT2, encoded by GMPPA or GMPPA or GMPPB or GMPPB.
- Platelet_gdpmann => Platelet_h2o + Platelet_gdpddman in the cytosol. Platelet_GMAND, encoded by GMDS.
- Platelet_h + Platelet_nadh + Platelet_gdpddman => Platelet_nad + Platelet_gdpfuc in the cytosol. Platelet_r0782, encoded by GFUS.
- Platelet_gdpfuc + Platelet_galacglcgalgluside_hs => Platelet_h + Platelet_gdp + Platelet_M02195 in the cytosol. Platelet_HMR_0864, encoded by FUT1 or FUT2.
- Platelet_udpgal + Platelet_M02195 => Platelet_h + Platelet_udp + Platelet_galfucgalacglcgalgluside_hs in the cytosol. Platelet_HMR_0868, encoded by ABO or ABO.
- Platelet_h + Platelet_gdp + Platelet_fucgalfucgalacglcgalgluside_hs <=> Platelet_gdpfuc + Platelet_galfucgalacglcgalgluside_hs in the cytosol. Platelet_HMR_0873, encoded by FUT5 or FUT6 or FUT3.
- Platelet_h + Platelet_udp + Platelet_pep => Platelet_pyr + Platelet_utp in the cytosol. Platelet_r0165, encoded by PKLR.
- Platelet_h2o + Platelet_cys_L <=> Platelet_nh4 + Platelet_h + Platelet_pyr + Platelet_HC00250 in the cytosol. Platelet_r0193, encoded by CTH.
- Platelet_h + Platelet_nadh + Platelet_dhf => Platelet_nad + Platelet_thf in the cytosol. Platelet_r0224, encoded by DHFR.
- Platelet_nad + Platelet_leuktrB4 <=> Platelet_h + Platelet_nadh + Platelet_CE4990 in the cytosol. Platelet_RE3010C, encoded by CBR3 or CBR1.
- Platelet_h + Platelet_nadh + Platelet_thym => Platelet_nad + Platelet_56dthm in the cytosol. Platelet_r0330, no gene assigned.
- 2 Platelet_h + Platelet_nadh + Platelet_thcholstoic <=> Platelet_h2o + Platelet_nad + Platelet_CE4872 in the cytosol. Platelet_RE3346C, encoded by ALDH9A1 or ALDH3A1.
- Platelet_h2o + Platelet_Lfmkynr => Platelet_h + Platelet_for + Platelet_Lkynr in the cytosol. Platelet_FKYNH, encoded by AFMID.
- Platelet_o2 + 2 Platelet_h + Platelet_stcoa + 2 Platelet_HC00619 => 2 Platelet_h2o + Platelet_odecoa + 2 Platelet_HC00617 in the cytosol. Platelet_r0511, encoded by SCD or SCD5.
- Platelet_nadh + 2 Platelet_HC00617 => Platelet_h + Platelet_nad + 2 Platelet_HC00619 in the cytosol. Platelet_r0023, encoded by CYB5R3 or CYB5R1 or CYB5R2.
- Platelet_h + Platelet_so3 + Platelet_mercppyr => Platelet_pyr + Platelet_HC01501 in the cytosol. Platelet_r0595, encoded by MPST or TST.
- Platelet_h2o + Platelet_HC01501 => 2 Platelet_h + Platelet_so4 + Platelet_HC00250 in the cytosol. Platelet_r0795, no gene assigned.
- Platelet_h2o + Platelet_pail_hs <=> Platelet_h + Platelet_pa_hs + Platelet_inost in the cytosol. Platelet_RE3273C, encoded by PLD2.
- 2 Platelet_h + Platelet_nadph + Platelet_mlthf => Platelet_nadp + Platelet_5mthf in the cytosol. Platelet_MTHFR3, encoded by MTHFR.
- Platelet_nad + Platelet_5mthf <=> 2 Platelet_h + Platelet_nadh + Platelet_mlthf in the cytosol. Platelet_r0792, encoded by MTHFR.
- Platelet_h + Platelet_so3 + Platelet_cys_L <=> Platelet_slfcys in the cytosol. Platelet_SFCYSc, no gene assigned.
- Platelet_o2 + Platelet_h + Platelet_nadph + Platelet_tym => Platelet_h2o + Platelet_nadp + Platelet_dopa in the cytosol. Platelet_DOPAc, no gene assigned.
- Platelet_dopa + Platelet_fald <=> Platelet_h2o + Platelet_CE2172 in the cytosol. Platelet_RE2130C, no gene assigned.
- Platelet_h2o + Platelet_4fumacac => Platelet_h + Platelet_acac + Platelet_fum in the cytosol. Platelet_FUMAC, encoded by FAH.
- Platelet_o2 + Platelet_h + Platelet_nadph + Platelet_dhcrm_hs => 2 Platelet_h2o + Platelet_nadp + Platelet_crm_hs in the cytosol. Platelet_RE2675C2, no gene assigned.
- Platelet_pchol_hs + Platelet_crm_hs => Platelet_dag_hs + Platelet_sphmyln_hs in the cytosol. Platelet_SMS, encoded by SGMS1.
- Platelet_atp + Platelet_dag_hs => Platelet_h + Platelet_adp + Platelet_pa_hs in the cytosol. Platelet_DAGK_hs, encoded by DGKI or DGKB or DGKZ or DGKH or DGKG or DGKB or DGKZ or DGKD or DGKA or DGKH or DGKE or DGKZ or DGKB or DGKD or DGKQ.
- Platelet_o2 + 2 Platelet_h + Platelet_cpppg3 => 2 Platelet_h2o + 2 Platelet_co2 + Platelet_pppg9 in the cytosol. Platelet_CPPPGO, encoded by CPOX.
- 7 Platelet_h2o + Platelet_glygn3 => 7 Platelet_glc_D + Platelet_Tyr_ggn in the cytosol. Platelet_GLPASE2, encoded by PYGB or PYGL or PYGM.
- Platelet_Tyr_ggn + 8 Platelet_udpg => 8 Platelet_h + 8 Platelet_udp + Platelet_ggn in the cytosol. Platelet_GGNG, encoded by (GYG2 and GYS2) or (GYS2 and GYG1) or (GYS1 and GYG1) or (GYG2 and GYS1).
- 3 Platelet_udpg + Platelet_ggn => 3 Platelet_h + 3 Platelet_udp + Platelet_glygn1 in the cytosol. Platelet_GLGNS1, encoded by (GYG2 and GYS1) or (GYS2 and GYG1) or (GYS1 and GYG1) or (GYG2 and GYS2).
- Platelet_glygn1 => Platelet_glygn2 in the cytosol. Platelet_GLBRAN, encoded by GBE1.
- Platelet_h + Platelet_nadh + Platelet_dhbpt => Platelet_nad + Platelet_thbpt in the cytosol. Platelet_DHPR, no gene assigned.
- Platelet_nad + Platelet_glyc3p <=> Platelet_h + Platelet_nadh + Platelet_dhap in the cytosol. Platelet_G3PD1, encoded by GPD1.
- Platelet_dhap <=> Platelet_g3p in the cytosol. Platelet_TPI, encoded by TPI1 or TPI1P2.
- Platelet_g3p + Platelet_s7p <=> Platelet_f6p + Platelet_e4p in the cytosol. Platelet_TALA, encoded by TALDO1.
- Platelet_xu5p_D + Platelet_e4p <=> Platelet_g3p + Platelet_f6p in the cytosol. Platelet_TKT2, encoded by TKT or TKTL2 or TKTL1.
- Platelet_utp + Platelet_f6p => Platelet_h + Platelet_udp + Platelet_fdp in the cytosol. Platelet_r0191, encoded by PFKL.
- Platelet_o2 + 4 Platelet_h + 4 Platelet_fe2 => 2 Platelet_h2o + 4 Platelet_fe3 in the cytosol. Platelet_FERO, encoded by HEPH.
- Platelet_h2o + Platelet_lpchol_hs => Platelet_h + Platelet_Rtotal + Platelet_g3pc in the cytosol. Platelet_LPASE, encoded by PLA2G4A or CLC or LGALS13.
- Platelet_h2o + Platelet_g3pc => Platelet_h + Platelet_chol + Platelet_glyc2p in the cytosol. Platelet_GPDDACHOL, encoded by GPCPD1.
- Platelet_atp + Platelet_chol => Platelet_h + Platelet_adp + Platelet_cholp in the cytosol. Platelet_CHOLK, encoded by CHKB or CHKA or CHKB or CHKA.
- Platelet_h + Platelet_4ppcys => Platelet_co2 + Platelet_pan4p in the cytosol. Platelet_PPCDC, encoded by PPCDC.
- Platelet_h2o + Platelet_pan4p => Platelet_pi + Platelet_ptth in the cytosol. Platelet_PAN4PP, no gene assigned.
- Platelet_pi + Platelet_5mta => Platelet_ade + Platelet_5mdr1p in the cytosol. Platelet_MTAP, encoded by MTAP.
- Platelet_5mdr1p <=> Platelet_5mdru1p in the cytosol. Platelet_MTRI, no gene assigned.
- Platelet_5mdru1p => Platelet_h2o + Platelet_dkmpp in the cytosol. Platelet_MDRPD, no gene assigned.
- Platelet_h2o + Platelet_dag_hs => Platelet_h + Platelet_Rtotal + Platelet_mag_hs in the cytosol. Platelet_LPS2, encoded by LPL or CEL.
- 2 Platelet_h + 2 Platelet_o2s => Platelet_o2 + Platelet_h2o2 in the cytosol. Platelet_SPODM, encoded by SOD3.
- Platelet_h2o2 + 2 Platelet_gthrd => 2 Platelet_h2o + Platelet_gthox in the cytosol. Platelet_GTHP, encoded by PRDX2 or PRDX1 or GPX2 or GPX1 or PRDX1 or GPX1 or PRDX1 or PRDX2 or GPX4 or PRDX2.
- Platelet_h2o + Platelet_mag_hs => Platelet_h + Platelet_Rtotal2 + Platelet_glyc in the cytosol. Platelet_LPS3, encoded by MGLL or MGLL.
- Platelet_atp + Platelet_glyc => Platelet_h + Platelet_adp + Platelet_glyc3p in the cytosol. Platelet_GLYK, encoded by GK or GK2 or GK or GK3.
- Platelet_Rtotalcoa + Platelet_glyc3p => 2 Platelet_h + Platelet_coa + Platelet_alpa_hs in the cytosol. Platelet_GPAM_hs, encoded by GPAM or MBOAT2.
- 4 Platelet_h + Platelet_uppg3 => 4 Platelet_co2 + Platelet_cpppg3 in the cytosol. Platelet_UPPDC1, encoded by UROD.
- Platelet_nad + Platelet_meoh <=> Platelet_h + Platelet_nadh + Platelet_fald in the cytosol. Platelet_ALCD1, encoded by ADH1A or ADH7 or ADH6 or (ADH1B and ADH1A) or (ADH1B and ADH1C) or ADH5 or ADH4 or (ADH1C and ADH1A) or ADH1B or ADHFE1 or PTGR3 or ADH1C or PTGR3.
- Platelet_fald + Platelet_thf => Platelet_h2o + Platelet_mlthf in the cytosol. Platelet_FldAct, no gene assigned.
- Platelet_h2o + Platelet_leuktrA4 => Platelet_leuktrB4 in the cytosol. Platelet_LTA4H, encoded by LTA4H.
- Platelet_h2o + Platelet_atp + Platelet_met_L => Platelet_pi + Platelet_amet + Platelet_ppi in the cytosol. Platelet_METAT, encoded by MAT1A or (MAT2B and MAT2A) or (MAT2B and MAT2A).
- Platelet_amet + Platelet_nrpphr => Platelet_h + Platelet_ahcys + Platelet_normete_L in the cytosol. Platelet_SALMCOM, encoded by COMT or COMTD1 or COMT.
- Platelet_nad + Platelet_lac_D <=> Platelet_h + Platelet_pyr + Platelet_nadh in the cytosol. Platelet_LDH_D, encoded by LDHD or LDHD.
- Platelet_nad + Platelet_lac_L <=> Platelet_h + Platelet_pyr + Platelet_nadh in the cytosol. Platelet_LDH_L, encoded by LDHA or LDHB or LDHD.
- Platelet_h2o + Platelet_h + Platelet_dcmp <=> Platelet_nh4 + Platelet_dump in the cytosol. Platelet_DCMPDA, encoded by DCTD.
- Platelet_mlthf + Platelet_dump => Platelet_dhf + Platelet_dtmp in the cytosol. Platelet_TMDS, encoded by TYMS.
- Platelet_nh4 + Platelet_atp + Platelet_utp => 2 Platelet_h + Platelet_adp + Platelet_pi + Platelet_ctp in the cytosol. Platelet_CTPS1, encoded by CTPS1 or CTPS2.
- Platelet_cys_L + Platelet_ctp + Platelet_4ppan => Platelet_h + Platelet_ppi + Platelet_cmp + Platelet_4ppcys in the cytosol. Platelet_r0671, encoded by PPCS.
- Platelet_h + Platelet_nadph + Platelet_dhap => Platelet_nadp + Platelet_glyc3p in the cytosol. Platelet_HMR_0478, encoded by GPD1.
- Platelet_glyc2p <=> Platelet_glyc3p in the cytosol. Platelet_GLYC2P3Pc, no gene assigned.
- Platelet_h + Platelet_nadph + Platelet_7dhchsterol => Platelet_nadp + Platelet_chsterol in the cytosol. Platelet_HMR_1565, encoded by DHCR7.
- Platelet_o2 + Platelet_h + Platelet_nadph + Platelet_chsterol => Platelet_h2o + Platelet_nadp + Platelet_xol27oh in the cytosol. Platelet_HMR_1786, encoded by CH25H.
- Platelet_h2o + Platelet_mi1345p => Platelet_pi + Platelet_mi134p in the cytosol. Platelet_MI1345PP, encoded by INPP5D or SYNJ1 or INPPL1 or INPP5J or SYNJ1 or INPP5J or INPP5B or INPP5E or INPP5A.
- Platelet_h2o + Platelet_mi134p => Platelet_pi + Platelet_mi34p in the cytosol. Platelet_MI134PP, encoded by INPP1.
- Platelet_h2o + Platelet_mi34p => Platelet_pi + Platelet_mi3p_D in the cytosol. Platelet_MI34PP, encoded by INPP4A or INPP4A or INPP4B.
- Platelet_h2o + Platelet_mi3p_D => Platelet_pi + Platelet_inost in the cytosol. Platelet_MI3PP, encoded by IMPA1 or IMPA2.
- Platelet_pi + Platelet_uri <=> Platelet_ura + Platelet_r1p in the cytosol. Platelet_PYNP2r, encoded by UPP1 or UPP2 or UPP1.
- Platelet_r1p <=> Platelet_r5p in the cytosol. Platelet_PPM, encoded by PGM1 or PGM2.
- Platelet_atp + Platelet_r5p => Platelet_h + Platelet_amp + Platelet_prpp in the cytosol. Platelet_PRPPS, encoded by PRPS1L1 or PRPS1 or PRPS1L1 or PRPS2.
- Platelet_h + Platelet_nadph + Platelet_mthgxl => Platelet_nadp + Platelet_lald_D in the cytosol. Platelet_HMR_8501, encoded by GRHPR.
- Platelet_h2o + Platelet_h + Platelet_ade => Platelet_nh4 + Platelet_hxan in the cytosol. Platelet_HMR_9797, no gene assigned.
- Platelet_hxan + Platelet_prpp => Platelet_ppi + Platelet_imp in the cytosol. Platelet_HXPRT, encoded by HPRT1.
- Platelet_h + Platelet_amet => Platelet_co2 + Platelet_ametam in the cytosol. Platelet_ADMDC, encoded by AMD1.
- Platelet_ametam + Platelet_spmd => Platelet_h + Platelet_sprm + Platelet_5mta in the cytosol. Platelet_SPRMS, encoded by SMS or SRM.
- Platelet_h + Platelet_gtp + Platelet_man1p => Platelet_ppi + Platelet_gdpmann in the cytosol. Platelet_r0208, encoded by GMPPA or GMPPB.
- Platelet_o2 + Platelet_h + Platelet_nadh + Platelet_dhcrm_hs => 2 Platelet_h2o + Platelet_nad + Platelet_crm_hs in the cytosol. Platelet_RE2675C, no gene assigned.
- Platelet_h2o [cytosol] + Platelet_atp [cytosol] + Platelet_na1 [cytosol] + Platelet_k [extracellular space] => Platelet_h [cytosol] + Platelet_adp [cytosol] + Platelet_pi [cytosol] + Platelet_na1 [extracellular space] + Platelet_k [cytosol]. Platelet_NaKt, encoded by (ATP1B1 and ATP1A3) or (ATP1A2 and ATP1B4) or (ATP1B3 and ATP1A1) or (ATP1B1 and ATP1A4) or (ATP1B2 and ATP1A3) or (ATP1B2 and ATP1A1) or (ATP1B2 and ATP1A2) or (ATP1B1 and ATP1A1) or (ATP1B4 and ATP1A1) or (ATP1A4 and ATP1B4) or (ATP1B1 and ATP1A2).
- Platelet_h + Platelet_nadh + Platelet_2oxoadp <=> Platelet_nad + Platelet_adpoh in the cytosol. Platelet_ADPOHc, no gene assigned.
- Platelet_h2o + Platelet_nad => Platelet_h + Platelet_adprib + Platelet_ncam in the cytosol. Platelet_NADN, encoded by CD38.
- Platelet_h2o + Platelet_adprib => 2 Platelet_h + Platelet_amp + Platelet_r5p in the cytosol. Platelet_ADPRDP, encoded by NUDT5.
- Platelet_r5p <=> Platelet_ru5p_D in the cytosol. Platelet_RPI, encoded by RPIA.
- 2 Platelet_ru5p_D <=> 2 Platelet_xu5p_D in the cytosol. Platelet_RPEc, encoded by RPE or RPE.
- Platelet_xu5p_D + Platelet_r5p <=> Platelet_g3p + Platelet_s7p in the cytosol. Platelet_TKT1, encoded by TKT or TKTL2 or TKTL1.
- Platelet_h2o + Platelet_nad => 2 Platelet_h + Platelet_amp + Platelet_nmn in the cytosol. Platelet_HMR_4263, encoded by NUDT12.
- Platelet_h2o + Platelet_pail35p_hs <=> Platelet_pi + Platelet_pail5p_hs in the cytosol. Platelet_RE3269C, encoded by MTMR3 or MTMR3 or MTMR3 or MTMR2.
- Platelet_atp + Platelet_pail5p_hs => Platelet_h + Platelet_adp + Platelet_pail35p_hs in the cytosol. Platelet_PI5P3K, encoded by (PIK3R1 and PIK3CB) or (PIK3R5 and PIK3CG) or (PIK3R1 and PIK3CA) or (PIK3CD and PIK3R1) or (PIK3C2B) or (PIK3C2A) or (PIK3CD and PIK3R2) or (PIK3R1 and PIK3CD) or (PIK3R2 and PIK3CB) or (PIK3CA and PIK3R1) or (PIK3C2G) or (PIK3CA and PIK3R3) or (PIK3CB and PIK3R1) or (HCST and PIK3CG) or (PIK3CB and PIK3R3) or (PIK3CD and PIK3R1) or (PIK3R2 and PIK3CA) or (PIK3C3) or (PIK3CD and PIK3R3) or (PIK3CB and PIK3R1) or (PIK3CA and PIK3R1).
- Platelet_h2o + Platelet_carn => Platelet_ala_B + Platelet_his_L in the cytosol. Platelet_NBAHH_ir, encoded by CNDP1 or CNDP2.
- Platelet_atp + Platelet_ala_B + Platelet_his_L => Platelet_h + Platelet_amp + Platelet_ppi + Platelet_carn in the cytosol. Platelet_r0283, encoded by CARNS1.
- 2 Platelet_h2o + Platelet_atp + Platelet_5oxpro => Platelet_h + Platelet_adp + Platelet_pi + Platelet_glu_L in the cytosol. Platelet_OPAHir, encoded by OPLAH.
- Platelet_h2o + Platelet_camp => Platelet_h + Platelet_amp in the cytosol. Platelet_PDE1, encoded by PDE3A or PDE4B or PDE8A or PDE1B or PDE7A or PDE4C or PDE7A or PDE1C or PDE4D or PDE1A or PDE3B or PDE8A or PDE10A or PDE8A or PDE3B or PDE4A or PDE2A or PDE1A or PDE8A or PDE8A or PDE7B or PDE11A or PDE8B.
- Platelet_h2o + Platelet_pail345p_hs => Platelet_pi + Platelet_pail45p_hs in the cytosol. Platelet_PI345P3P, encoded by PTEN.
- Platelet_atp + Platelet_pail45p_hs => Platelet_h + Platelet_adp + Platelet_pail345p_hs in the cytosol. Platelet_PI45P3K, encoded by (PIK3CB and PIK3R1) or (PIK3CD and PIK3R3) or (PIK3R2 and PIK3CA) or (PIK3CD and PIK3R1) or (PIK3CD and PIK3R1) or (PIK3CB and PIK3R1) or (PIK3R2 and PIK3CB) or (PIK3R1 and PIK3CA) or (HCST and PIK3CG) or (PIK3R5 and PIK3CG) or (PIK3R1 and PIK3CD) or (PIK3CA and PIK3R1) or (PIK3CA and PIK3R3) or (PIK3CA and PIK3R1) or (PIK3CB and PIK3R3) or (PIK3CD and PIK3R2) or (PIK3R1 and PIK3CB).
- Platelet_h2o + Platelet_pail45p_hs => Platelet_h + Platelet_dag_hs + Platelet_mi145p in the cytosol. Platelet_PI45PLC, encoded by PLCB1 or PLCG2 or PLCH2 or PLCD3 or PLCZ1 or PLCD4 or PLCB2 or PLCG1 or PLCE1 or PLCD1 or PLCB4 or PLCB3 or PLCG1 or PLCL1 or PLCB4 or PLCXD2 or PLCB1 or PLCH1.
- Platelet_atp + Platelet_mi145p => Platelet_h + Platelet_adp + Platelet_mi1345p in the cytosol. Platelet_MI145PK, encoded by ITPKA or ITPKC or ITPKB.
- Platelet_h2o + Platelet_ptth => Platelet_pnto_R + Platelet_cysam in the cytosol. Platelet_PNTEH, encoded by (VNN1 and VNN2 and VNN3P) or (VNN1 and VNN2 and VNN3P) or (VNN1 and VNN2 and VNN3P) or (VNN1 and VNN3P and VNN2) or (VNN2 and VNN1 and VNN3P) or (VNN1 and VNN3P and VNN2).
- Platelet_o2 + Platelet_cysam => Platelet_h + Platelet_hyptaur in the cytosol. Platelet_r0539, encoded by ADO.
- Platelet_o2 + 2 Platelet_hyptaur => 2 Platelet_taur in the cytosol. Platelet_HYPTROX, no gene assigned.
- Platelet_atp + Platelet_pnto_R => Platelet_h + Platelet_adp + Platelet_4ppan in the cytosol. Platelet_PNTK, encoded by PANK3 or PANK2 or PANK1 or PANK1 or PANK2 or PANK1 or PANK2 or PANK2 or PANK4.
- Platelet_atp + Platelet_cys_L + Platelet_4ppan => Platelet_h + Platelet_amp + Platelet_ppi + Platelet_4ppcys in the cytosol. Platelet_PPNCL3, encoded by PPCS.
- Platelet_h2o + Platelet_pppi => Platelet_h + Platelet_pi + Platelet_ppi in the cytosol. Platelet_PPA2, no gene assigned.
- Platelet_h2o + Platelet_estrones => Platelet_h + Platelet_estrone + Platelet_so4 in the cytosol. Platelet_STS2, encoded by STS.
- Platelet_paps + Platelet_estrone => Platelet_h + Platelet_pap + Platelet_estrones in the cytosol. Platelet_ESTSULT, encoded by SULT1E1 or SULT1A1 or SULT1A1 or SULT1A1 or SULT1A1 or SULT1A1 or SULT1A3.
- Platelet_h2o + Platelet_pap => Platelet_pi + Platelet_amp in the cytosol. Platelet_BPNT, encoded by BPNT1.
- Platelet_h2o + Platelet_thmtp => Platelet_h + Platelet_pi + Platelet_thmpp in the cytosol. Platelet_THMTP, encoded by THTPA.
- Platelet_atp + Platelet_thmpp => Platelet_adp + Platelet_thmtp in the cytosol. Platelet_TMDPPK, no gene assigned.
- Platelet_h2o + Platelet_o2 + Platelet_pydam => Platelet_h2o2 + Platelet_nh4 + Platelet_pydx in the cytosol. Platelet_r0388, encoded by PNPO.
- Platelet_h2o2 + Platelet_meoh => 2 Platelet_h2o + Platelet_fald in the cytosol. Platelet_PRDX, encoded by EPX or PRDX6.
- Platelet_h2o + Platelet_dutp + Platelet_trdox <=> Platelet_utp + Platelet_trdrd in the cytosol. Platelet_r0475, encoded by RRM2B and RRM1 and RRM2.
- Platelet_gdp + Platelet_trdrd => Platelet_h2o + Platelet_dgdp + Platelet_trdox in the cytosol. Platelet_RNDR2, encoded by (RRM1 and RRM2) or RRM2B.
- Platelet_h2o + Platelet_leuleu <=> 2 Platelet_leu_L in the cytosol. Platelet_LEULEULAPc, encoded by LAP3.
- Platelet_h2o + Platelet_progly <=> Platelet_gly + Platelet_pro_L in the cytosol. Platelet_PROGLYPRO1c, encoded by PEPD.
- Platelet_atp + Platelet_gly + Platelet_glucys => Platelet_h + Platelet_adp + Platelet_pi + Platelet_gthrd in the cytosol. Platelet_GTHS, encoded by GSS.
- Platelet_dhdascb + 2 Platelet_gthrd => Platelet_h + Platelet_ascb_L + Platelet_gthox in the cytosol. Platelet_GTHDH, no gene assigned.
- Platelet_gthrd + Platelet_CE5276 <=> Platelet_CE5025 in the cytosol. Platelet_RE2296C, no gene assigned.
- Platelet_gthrd + Platelet_23dh1i56dio <=> Platelet_4glu56dihdind in the cytosol. Platelet_DACGST, encoded by GSTM2.
- Platelet_atp + Platelet_gly + Platelet_pram => Platelet_h + Platelet_adp + Platelet_pi + Platelet_gar in the cytosol. Platelet_PRAGSr, encoded by GART or GART.
- Platelet_ser_L + Platelet_thf <=> Platelet_h2o + Platelet_gly + Platelet_mlthf in the cytosol. Platelet_GHMT2r, encoded by SHMT2 or SHMT1.
- Platelet_h2o + Platelet_glypro <=> Platelet_gly + Platelet_pro_L in the cytosol. Platelet_GLYPROPRO1c, encoded by PEPD.
- Platelet_h2o + Platelet_leuktrD4 <=> Platelet_gly + Platelet_leuktrE4 in the cytosol. Platelet_LTD4DP, no gene assigned.
- Platelet_h2o + Platelet_cyst_L => Platelet_nh4 + Platelet_2obut + Platelet_cys_L in the cytosol. Platelet_CYSTGL, encoded by SLC7A11 and SLC3A2.
- Platelet_h2o + Platelet_atp => Platelet_h + Platelet_adp + Platelet_pi in the cytosol. Platelet_DM_atp_c_, no gene assigned.
- Platelet_h2o + Platelet_dutp => Platelet_h + Platelet_ppi + Platelet_dump in the cytosol. Platelet_DUTPDP, encoded by DUT or ITPA.
- Platelet_h2o + Platelet_gtp => Platelet_h + Platelet_for + Platelet_ahdt in the cytosol. Platelet_GTPCI, encoded by GCH1.
- Platelet_ahdt => Platelet_pppi + Platelet_6pthp in the cytosol. Platelet_PTHPS, encoded by PTS.
- Platelet_h2o + 4 Platelet_ppbng => 4 Platelet_nh4 + Platelet_hmbil in the cytosol. Platelet_HMBS, encoded by HMBS.
- Platelet_hmbil => Platelet_h2o + Platelet_uppg3 in the cytosol. Platelet_UPP3S, encoded by UROS.
- Platelet_h2o + Platelet_ump => Platelet_pi + Platelet_uri in the cytosol. Platelet_NTD2, encoded by NT5E.
- Platelet_atp + Platelet_uri => Platelet_h + Platelet_adp + Platelet_ump in the cytosol. Platelet_URIK1, encoded by UCK2 or UCK1 or UCKL1.
- Platelet_h2o + Platelet_dgmp => Platelet_pi + Platelet_dgsn in the cytosol. Platelet_NTD8, encoded by NT5C2 or NT5C or NT5C1B or NT5C1B or NT5C1A or NT5C3A or NT5E.
- Platelet_atp + Platelet_dgsn => Platelet_h + Platelet_adp + Platelet_dgmp in the cytosol. Platelet_r0456, encoded by DGUOK.
- Platelet_h2o + Platelet_atp + Platelet_gln_L + Platelet_dnad => Platelet_h + Platelet_nad + Platelet_glu_L + Platelet_amp + Platelet_ppi in the cytosol. Platelet_NADS2, encoded by NADSYN1.
- Platelet_h2o + Platelet_gln_L + Platelet_prpp => Platelet_glu_L + Platelet_ppi + Platelet_pram in the cytosol. Platelet_GLUPRT, encoded by PPAT.
- Platelet_h2o + Platelet_g3pc => Platelet_h + Platelet_chol + Platelet_glyc3p in the cytosol. Platelet_GPDDA1, no gene assigned.
- Platelet_ser_L + Platelet_pchol_hs <=> Platelet_chol + Platelet_ps_hs in the cytosol. Platelet_PSSA1_hs, encoded by PTDSS1.
- Platelet_ser_L + Platelet_pe_hs <=> Platelet_etha + Platelet_ps_hs in the cytosol. Platelet_PSSA2_hs, encoded by PTDSS2.
- Platelet_etha => Platelet_nh4 + Platelet_acald in the cytosol. Platelet_HMR_0647, no gene assigned.
- Platelet_h2o + Platelet_ps_hs => Platelet_h + Platelet_pa_hs + Platelet_ser_L in the cytosol. Platelet_RE3301C, encoded by PLD2.
- Platelet_ser_L + Platelet_hcys_L => Platelet_h2o + Platelet_cyst_L in the cytosol. Platelet_CYSTS, encoded by SLC3A1 and SLC7A9.
- Platelet_h2o + Platelet_hxcoa => Platelet_h + Platelet_coa + Platelet_caproic in the cytosol. Platelet_CAPROICc, no gene assigned.
- Platelet_h2o + Platelet_pep + Platelet_man6p => Platelet_pi + Platelet_kdnp in the cytosol. Platelet_ACNAM9PL2, encoded by NANS.
- Platelet_h2o + Platelet_kdnp => Platelet_pi + Platelet_kdn in the cytosol. Platelet_KDNH, no gene assigned.
- Platelet_amet + Platelet_adrnl => Platelet_h + Platelet_ahcys + Platelet_mepi in the cytosol. Platelet_SALMCOM2, encoded by COMTD1.
- Platelet_o2 + Platelet_arachd => Platelet_12HPET in the cytosol. Platelet_ALOX12, encoded by ALOX12.
- Platelet_o2 + Platelet_hgentis => Platelet_h + Platelet_4mlacac in the cytosol. Platelet_HGNTOR, encoded by HGD.
- Platelet_4mlacac => Platelet_4fumacac in the cytosol. Platelet_MACACI, encoded by GSTZ1 or GSTZ1 or GSTZ1.
- Platelet_o2 + Platelet_trp_L => Platelet_Lfmkynr in the cytosol. Platelet_TRPO2, encoded by TDO2 or IDO2 or IDO1.
- Platelet_o2 + 2 Platelet_dopa => 2 Platelet_h2o + 2 Platelet_CE5276 in the cytosol. Platelet_TYRDOPOX, encoded by TYR.
- Platelet_CE5276 => Platelet_h + Platelet_CE5665 in the cytosol. Platelet_DOPACCL, no gene assigned.
- Platelet_o2 + Platelet_CE5665 => Platelet_h2o2 + Platelet_23dh1i56dio in the cytosol. Platelet_LACROX, no gene assigned.
- Platelet_man6p <=> Platelet_f6p in the cytosol. Platelet_MAN6PI, encoded by MPI.
- Platelet_g6p <=> Platelet_f6p in the cytosol. Platelet_PGI, encoded by PTGIS.
- Platelet_atp + Platelet_f6p => Platelet_h + Platelet_adp + Platelet_fdp in the cytosol. Platelet_PFK, encoded by PFKFB4 or PFKFB1 or PFKFB3 or PFKFB2.
- Platelet_atp + Platelet_glc_D => Platelet_h + Platelet_adp + Platelet_g6p in the cytosol. Platelet_HEX1, encoded by GCK or HK2 or HK1 or GCK or HKDC1 or HK1 or GCK or HK1 or HK1 or HK3 or HK1.
- Platelet_g1p <=> Platelet_g6p in the cytosol. Platelet_PGMT, encoded by PGM1 or PGM2.
- Platelet_g6p => Platelet_mi3p_D in the cytosol. Platelet_HMR_6572, encoded by ISYNA1.
- Platelet_nadph + Platelet_fol => Platelet_nadp + Platelet_dhf in the cytosol. Platelet_FOLR2, encoded by DHFR.
- Platelet_atp + Platelet_hco3 + Platelet_accoa => Platelet_h + Platelet_adp + Platelet_pi + Platelet_malcoa in the cytosol. Platelet_ACCOAC, encoded by ACACB.
- Platelet_adn + Platelet_dgtp => Platelet_h + Platelet_amp + Platelet_dgdp in the cytosol. Platelet_ADNK4, no gene assigned.
- Platelet_acgam <=> Platelet_acmana in the cytosol. Platelet_ACGAM2E, encoded by RENBP.
- Platelet_galgluside_hs + Platelet_udpgal => Platelet_h + Platelet_thcrm_hs + Platelet_udp in the cytosol. Platelet_A4GALTc, encoded by A4GALT.
- Platelet_udpg <=> Platelet_udpgal in the cytosol. Platelet_UDPG4E, encoded by GALE or GALE.
- Platelet_udpgal + Platelet_acglcgalgluside_hs => Platelet_h + Platelet_udp + Platelet_galacglcgalgluside_hs in the cytosol. Platelet_HMR_0860, encoded by B3GALT2 or B3GALT1 or B3GALT5.
- 0.1 Platelet_dolp_L + Platelet_udpg => Platelet_udp + 0.1 Platelet_dolglcp_L in the cytosol. Platelet_UDPDOLPT_L, encoded by ALG5.
- Platelet_galgluside_hs + Platelet_uacgam => Platelet_h + Platelet_udp + Platelet_acglcgalgluside_hs in the cytosol. Platelet_HMR_0859, encoded by B3GNT5.
- Platelet_atp => Platelet_ppi + Platelet_camp in the cytosol. Platelet_ADNCYC, encoded by ADCY6 or ADCY10 or ADCY3 or ADCY6 or ADCY8 or ADCY2 or ADCY7 or ADCY1 or ADCY4 or ADCY9 or ADCY5.
- Platelet_atp + Platelet_duri => Platelet_h + Platelet_adp + Platelet_dump in the cytosol. Platelet_DURIK1, encoded by TK1 or TK2.
- Platelet_atp + Platelet_pail4p_hs => Platelet_h + Platelet_adp + Platelet_pail45p_hs in the cytosol. Platelet_PI4P5K, encoded by PIKFYVE or PIP4K2B or PIKFYVE or PIP4K2C or PIP5K1A or PIP5K1C or PIP5K1B or PIP4K2B or PIP4K2A or PIKFYVE.
- Platelet_atp + Platelet_pail_hs => Platelet_h + Platelet_adp + Platelet_pail4p_hs in the cytosol. Platelet_PIK4, encoded by PI4KB or PI4K2A or PI4KA.
- Platelet_atp + Platelet_glcn => Platelet_h + Platelet_adp + Platelet_6pgc in the cytosol. Platelet_RE0124C, no gene assigned.
- Platelet_atp + Platelet_5dpmev => Platelet_adp + Platelet_pi + Platelet_co2 + Platelet_ipdp in the cytosol. Platelet_DPMVDc, encoded by MVD.
- Platelet_atp + Platelet_mev_R => Platelet_h + Platelet_adp + Platelet_5pmev in the cytosol. Platelet_MEVK1c, encoded by MVK.
- Platelet_atp + Platelet_5pmev => Platelet_adp + Platelet_5dpmev in the cytosol. Platelet_PMEVKc, encoded by PMVK.
- Platelet_atp + Platelet_dpcoa => Platelet_h + Platelet_adp + Platelet_coa in the cytosol. Platelet_DPCOAK, encoded by COASY.
- Platelet_glucys => Platelet_cys_L + Platelet_5oxpro in the cytosol. Platelet_r0568, encoded by GGCT.
- Platelet_ala_L <=> Platelet_ala_D in the cytosol. Platelet_ALAR, encoded by PLPBP.
- Platelet_man + Platelet_datp => Platelet_h + Platelet_man6p + Platelet_dadp in the cytosol. Platelet_r0361, encoded by HK1 or HK2 or HK3.
- Platelet_man1p <=> Platelet_man6p in the cytosol. Platelet_PMANM, encoded by PMM1 or PGM2 or PMM2.
- Platelet_acgal + Platelet_itp => Platelet_h + Platelet_acgal1p + Platelet_idp in the cytosol. Platelet_ACGALK2, no gene assigned.
- 2 Platelet_5aop => 2 Platelet_h2o + Platelet_h + Platelet_ppbng in the cytosol. Platelet_PPBNGS, encoded by ALAD or ALAD.
- Platelet_gluside_hs + Platelet_udpgal => Platelet_h + Platelet_udp + Platelet_galgluside_hs in the endoplasmic reticulum. Platelet_HMR_0765, encoded by GLT8D1 or B4GALT7 or PIGV or PIGB or POMGNT1 or B4GALT1 or UGGT2 or GALNTL5 or GALNT7 or B4GALT2 or A4GNT or B4GALT6 or PIGZ or GLT8D2 or B4GALT4 or GCNT7 or STT3A or UGGT1 or B4GALNT3 or PIGM or OGT or GBGT1 or B3GNT7 or B4GALT5 or B4GALT3 or B3GALT2 or B3GALNT2 or POGLUT1 or STT3B or B4GALNT2 or MGAT5B or B3GNT2 or B3GALT1 or FUT9 or POFUT3 or QTGAL or B3GNT4 or B3GNT5 or B3GNT8 or B3GNT3 or FUT7 or B4GALNT4 or B3GALT5 or B3GLCT or ALG1L1P or FUT4 or POFUT4 or B3GNT6 or GLT6D1 or MGAT4D or GCNT2P1 or B3GNT9 or ALG1L2.
- Platelet_h + Platelet_nadph + Platelet_44mctr => Platelet_nadp + Platelet_44mzym in the endoplasmic reticulum. Platelet_C14STRr, encoded by TM7SF2.
- 2 Platelet_o2 + Platelet_h + Platelet_nadph + Platelet_44mzym => 2 Platelet_h2o + Platelet_nadp + Platelet_4mzym_int1 in the endoplasmic reticulum. Platelet_r1134, no gene assigned.
- Platelet_nadp + Platelet_4mzym_int1 => Platelet_h + Platelet_nadph + Platelet_co2 + Platelet_4mzym_int2 in the endoplasmic reticulum. Platelet_C3STDH1Pr, encoded by NSDHL.
- Platelet_o2 + Platelet_nadp + Platelet_4mzym_int2 => Platelet_h + Platelet_nadph + Platelet_co2 + Platelet_zym_int2 in the endoplasmic reticulum. Platelet_C4STMO2Pr, encoded by NSDHL.
- Platelet_h + Platelet_nadph + Platelet_zym_int2 => Platelet_nadp + Platelet_zymst in the endoplasmic reticulum. Platelet_C3STKR2r, encoded by HSD17B4.
- Platelet_nadp + Platelet_lthstrl <=> Platelet_h + Platelet_nadph + Platelet_chlstol in the endoplasmic reticulum. Platelet_r0783, encoded by DHCR24.
- Platelet_o2 + Platelet_h + Platelet_nadph + Platelet_sql => Platelet_h2o + Platelet_nadp + Platelet_Ssq23epx in the endoplasmic reticulum. Platelet_SQLEr, encoded by SQLE.
- Platelet_Ssq23epx => Platelet_lanost in the endoplasmic reticulum. Platelet_LNSTLSr, encoded by LSS.
- 3 Platelet_o2 + 2 Platelet_h + 3 Platelet_nadph + Platelet_lanost => 4 Platelet_h2o + 3 Platelet_nadp + Platelet_44mctr + Platelet_for in the endoplasmic reticulum. Platelet_r0781, encoded by CYP51A1.
- Platelet_h2o + 0.1 Platelet_dolglcp_L => Platelet_h + 0.1 Platelet_dolp_L + Platelet_glc_D in the endoplasmic reticulum. Platelet_DOLGPP_Ler, no gene assigned.
- Platelet_h2o + 0.1 Platelet_dolp_L => Platelet_pi + 0.1 Platelet_dolichol_L in the endoplasmic reticulum. Platelet_DOLPGT3_Ler, encoded by ALG10.
- Platelet_h + Platelet_nadph + 2 Platelet_frdp => Platelet_nadp + 2 Platelet_ppi + Platelet_sql in the endoplasmic reticulum. Platelet_SQLSr, encoded by FDFT1.
- Platelet_h + Platelet_nadph + Platelet_zymst => Platelet_nadp + Platelet_zymstnl in the endoplasmic reticulum. Platelet_r1380, encoded by DHCR24.
- Platelet_zymstnl => Platelet_lthstrl in the endoplasmic reticulum. Platelet_EBP2r, encoded by EBP.
- Platelet_o2 + Platelet_h + Platelet_nadph + Platelet_estrone => Platelet_h2o + Platelet_nadp + Platelet_C05300 in the endoplasmic reticulum. Platelet_RE2235R, encoded by CYP1A1 or CYP1A2 or CYP2E1 or CYP3A4 or CYP2C8 or CYP2D6 or CYP2A6 or CYP19A1 or CYP2C9 or CYP4B1 or CYP2B6 or CYP3A5 or CYP2A7 or CYP3A7 or CYP2F1 or CYP2C18 or CYP2J2 or CYP4F8 or CYP1B1 or CYP2A13 or CYP4Z1 or CYP4X1 or CYP2S1 or CYP3A43 or CYP4F11 or CYP4F12.
- Platelet_h + Platelet_nadh + Platelet_C05300 => Platelet_nad + Platelet_estriol in the endoplasmic reticulum. Platelet_ESTR2r, no gene assigned.
- Platelet_4mzym_int1 + Platelet_nad => Platelet_h + Platelet_co2 + Platelet_4mzym_int2 + Platelet_nadh in the endoplasmic reticulum. Platelet_C3STDH1r, encoded by NSDHL.
- 2 Platelet_h + Platelet_HC02217 => Platelet_h2o + Platelet_prostgh2 in the endoplasmic reticulum. Platelet_HMR_1307, encoded by PTGS2 or PTGS1.
- Platelet_h2o + Platelet_HC02025 => Platelet_h + Platelet_chsterol + Platelet_lnlnca in the endoplasmic reticulum. Platelet_r1181, encoded by LIPA or CEL.
- Platelet_chsterol + Platelet_lnlncgcoa => Platelet_coa + Platelet_HC02025 in the endoplasmic reticulum. Platelet_r1169, encoded by SOAT1 or SOAT2.
- Platelet_h + Platelet_udpglcur => Platelet_co2 + Platelet_udpxyl in the endoplasmic reticulum. Platelet_HMR_4124, encoded by UXS1.